Cardiolipin Biosynthesis CL(16:0/17:0/23:0/i-24:0) (SMP0301895)

Organism: Mus musculus
Category: Metabolite Pathway / Metabolic

Summary
Cardiolipin (CL) is an important component of the inner mitochondrial membrane where it constitutes about 20% of the total lipid composition. It is essential for the optimal function of numerous enzymes that are involved in mitochondrial energy metabolism (Wikipedia). Cardiolipin biosynthesis occurs mainly in the mitochondria, but there also exists an alternative synthesis route for CDP-diacylglycerol that takes place in the endoplasmic reticulum. This second route may supplement this pathway. All membrane-localized enzymes are coloured dark green in the image. First, dihydroxyacetone phosphate (or glycerone phosphate) from glycolysis is used by the cytosolic enzyme glycerol-3-phosphate dehydrogenase [NAD(+)] to synthesize sn-glycerol 3-phosphate. Second, the mitochondrial outer membrane enzyme glycerol-3-phosphate acyltransferase esterifies an acyl-group to the sn-1 position of sn-glycerol 3-phosphate to form 1-acyl-sn-glycerol 3-phosphate (lysophosphatidic acid or LPA). Third, the enzyme 1-acyl-sn-glycerol-3-phosphate acyltransferase converts LPA into phosphatidic acid (PA or 1,2-diacyl-sn-glycerol 3-phosphate) by esterifying an acyl-group to the sn-2 position of the glycerol backbone. PA is then transferred to the inner mitochondrial membrane to continue cardiolipin synthesis. Fourth, magnesium-dependent phosphatidate cytidylyltransferase catalyzes the conversion of PA into CDP-diacylglycerol. Fifth, CDP-diacylglycerol--glycerol-3-phosphate 3-phosphatidyltransferase synthesizes phosphatidylglycerophosphate (PGP). Sixth, phosphatidylglycerophosphatase and protein-tyrosine phosphatase dephosphorylates PGP to form phosphatidylglycerol (PG). Last, cardiolipin synthase catalyzes the synthesis of cardiolipin by transferring a phosphatidyl group from a second CDP-diacylglycerol to PG. It requires a divalent metal cation cofactor.

References
PMID 3027100, PMID 3755721, PMID 3015943, PMID 1721057, PMID 16682971, PMID 16141072